Lahtvee2016 - Automatically generated model for S. cerevisiae - tmp36_1 (BioModels MODEL1511100025): Transport, mitochondrial
Organism: Saccharomyces cerevisiae
43 reactions.

- ADP [cytosol] + ATP [mitochondria] + phosphate [cytosol] + H(+) [cytosol] + H2O [mitochondria] => ADP [mitochondria] + ATP [cytosol] + phosphate [mitochondria] + H(+) [mitochondria] + H2O [cytosol]. ADP,ATP carrier protein 1, no gene assigned.
- carnitinium [mitochondria] + O-acetylcarnitine [cytosol] => carnitinium [cytosol] + O-acetylcarnitine [mitochondria]. Mitochondrial carnitine carrier, no gene assigned.
- malate [cytosol] + phosphate [mitochondria] <=> malate [mitochondria] + phosphate [cytosol]. Mitochondrial dicarboxylate transporter, no gene assigned.
- malate [cytosol] + citrate [mitochondria] <=> malate [mitochondria] + citrate [cytosol]. Tricarboxylate transport protein, no gene assigned.
- succinate [mitochondria] + malate [cytosol] <=> succinate [cytosol] + malate [mitochondria]. Mitochondrial dicarboxylate transporter, no gene assigned.
- succinate [cytosol] + phosphate [mitochondria] <=> succinate [mitochondria] + phosphate [cytosol]. Mitochondrial dicarboxylate transporter, no gene assigned.
- fumarate [mitochondria] + succinate [cytosol] => fumarate [cytosol] + succinate [mitochondria]. Succinate/fumarate mitochondrial transporter, no gene assigned.
- FADH2 [mitochondria] + fumarate [cytosol] => FAD [mitochondria] + succinate [cytosol]. Fumarate reductase (EC 1.3.1.6), no gene assigned.
- isocitrate [mitochondria] + citrate [cytosol] <=> isocitrate [cytosol] + citrate [mitochondria]. Tricarboxylate transport protein, no gene assigned.
- phosphate [cytosol] + H(+) [cytosol] <=> phosphate [mitochondria] + H(+) [mitochondria]. Mitochondrial phosphate carrier protein, no gene assigned.
- oxaloacetate [cytosol] + H(+) [cytosol] => oxaloacetate [mitochondria] + H(+) [mitochondria]. Mitochondrial oxaloacetate transport protein, no gene assigned.
- L-ornithine [cytosol] + H(+) [mitochondria] <=> L-ornithine [mitochondria] + H(+) [cytosol]. Mitochondrial ornithine carrier protein, no gene assigned.
- O2 [cytosol] <=> O2 [mitochondria]. Transport of O2, mitochondrial, no gene assigned.
- CO2 [cytosol] <=> CO2 [mitochondria]. Transport of CO2, mitochondrial, no gene assigned.
- ethanol [cytosol] <=> ethanol [mitochondria]. Transport of ethanol, mitochondrial, no gene assigned.
- NH3 [cytosol] <=> NH3 [mitochondria]. Transport of NH3, mitochondrial, no gene assigned.
- tetrahydrofolate [mitochondria] <=> tetrahydrofolate [cytosol]. Transport of tetrahydrofolate, mitochondrial, no gene assigned.
- 5,10-methylenetetrahydrofolate [mitochondria] <=> 5,10-methylenetetrahydrofolate [cytosol]. Transport of 5,10-methylenetetrahydrofolate, mitochondrial, no gene assigned.
- L-serine [mitochondria] <=> L-serine [cytosol]. Transport of L-serine, mitochondrial, no gene assigned.
- glycine [mitochondria] <=> glycine [cytosol]. Transport of glycine, mitochondrial, no gene assigned.
- L-proline [mitochondria] <=> L-proline [cytosol]. Transport of L-proline, mitochondrial, no gene assigned.
- acetate [mitochondria] <=> acetate [cytosol]. Transport of acetate, mitochondrial, no gene assigned.
- O-acetylcarnitine [cytosol] => O-acetylcarnitine [mitochondria]. Transport of O-acetylcarnitine, mitochondrial, no gene assigned.
- carnitinium [mitochondria] => carnitinium [cytosol]. Transport of carnitine, mitochondrial, no gene assigned.
- L-threonine [mitochondria] <=> L-threonine [cytosol]. Transport of L-threonine, mitochondrial, no gene assigned.
- 2-oxoadipate [mitochondria] => 2-oxoadipate [cytosol]. Transport of 2-oxoadipate, mitochondrial, no gene assigned.
- 2-isopropylmalate [cytosol] <=> 2-isopropylmalate [mitochondria]. Transport of 2-isopropylmalate, mitochondrial, no gene assigned.
- (R)-lactate [cytosol] + H(+) [cytosol] <=> (R)-lactate [mitochondria] + H(+) [mitochondria]. Transport of (R)-lactate, mitochondrial, no gene assigned.
- pyruvate [cytosol] + H(+) [cytosol] <=> pyruvate [mitochondria] + H(+) [mitochondria]. Transport of pyruvate, mitochondrial, no gene assigned.
- (R)-3-methyl-2-oxobutanoate [cytosol] <=> (R)-3-methyl-2-oxobutanoate [mitochondria]. Transport of (R)-2-oxoisovalerate, mitochondrial, no gene assigned.
- (R)-3-methyl-2-oxobutanoate [cytosol] <=> (R)-3-methyl-2-oxobutanoate [mitochondria]. Transport of 3-methyl-2-oxobutanoate, mitochondrial, no gene assigned.
- 3-methyl-2-oxopentanoate [cytosol] <=> 3-methyl-2-oxopentanoate [mitochondria]. Transport of 3-methyl-2-oxopentanoate, mitochondrial, no gene assigned.
- dihydrofolate [cytosol] <=> dihydrofolate [mitochondria]. Transport of dihydrofolate, mitochondrial, no gene assigned.
- acetyl-[acp] [cytosol] <=> acetyl-[acp] [mitochondria]. Acyl-[acyl-carrier-protein] transporter, mitochondrial, no gene assigned.
- butyryl-[acp] [cytosol] <=> butyryl-[acp] [mitochondria]. Acyl-[acyl-carrier-protein] transporter, mitochondrial, no gene assigned.
- hexanoyl-[acp] [cytosol] <=> hexanoyl-[acp] [mitochondria]. Acyl-[acyl-carrier-protein] transporter, mitochondrial, no gene assigned.
- octanoyl-[acp] [cytosol] <=> octanoyl-[acp] [mitochondria]. Acyl-[acyl-carrier-protein] transporter, mitochondrial, no gene assigned.
- decanoyl-[acp] [cytosol] <=> decanoyl-[acp] [mitochondria]. Acyl-[acyl-carrier-protein] transporter, mitochondrial, no gene assigned.
- dodecanoyl-[acp] [cytosol] <=> dodecanoyl-[acp] [mitochondria]. Acyl-[acyl-carrier-protein] transporter, mitochondrial, no gene assigned.
- tetradecanoyl-[acp] [cytosol] <=> tetradecanoyl-[acp] [mitochondria]. Acyl-[acyl-carrier-protein] transporter, mitochondrial, no gene assigned.
- hexadecanoyl-[acp] [cytosol] <=> hexadecanoyl-[acp] [mitochondria]. Acyl-[acyl-carrier-protein] transporter, mitochondrial, no gene assigned.
- stearoyl-[acp] [mitochondria] <=> stearoyl-[acp] [cytosol]. Acyl-[acyl-carrier-protein] transporter, mitochondrial, no gene assigned.
- H2O [mitochondria] <=> H2O [cytosol]. Transport of H2O, mitochondrial, no gene assigned.